Folate Metabolism in an organism or community that the file does not name
Subsystem of minimal_trustworthy_baseline_v2_T0 (nk17111025-hub/ATCC23270-GEM), a genome-scale metabolic model of an organism or community that the file does not name. It holds 8 reactions.
The model file names no subsystems; reactions are grouped by the subsystem or pathway that their identifiers have in BiGG, VMH, KEGG or MetaCyc, so a group may be only a fragment of its pathway.

1. dihydroneopterin aldolase
   Dihydroneopterin <=> Glycolaldehyde + 6-Hydroxymethyl_dihydropterin  (cytoplasm)

2. Glycolaldehyde dehydrogenase, EC 1.2.1.21
   H2O + NAD + Glycolaldehyde => 2 H+ + NADH + Glycolate  (cytoplasm)

3. methylenetetrahydrofolate dehydrogenase (NAD+), EC 1.5.1.15
   NAD + 5,10-Methylenetetrahydrofolate => NADH + 5,10-Methenyl-THF  (cytoplasm)

4. Tetrahydrofolate aminomethyltransferase, EC 2.1.2.10
   H2O + 5,10-Methenyl-THF <=> H+ + 5-Formyltetrahydrofolate  (cytoplasm)

5. methenyltetrahydrofolate cyclohydrolase, EC 1.5.1.15, 3.5.4.9
   H2O + 5,10-Methenyl-THF <=> H+ + 10-Formyltetrahydrofolate  (cytoplasm)

6. formate-tetrahydrofolate ligase
   Orthophosphate + ADP + 10-Formyltetrahydrofolate => ATP + Formate + Tetrahydrofolate  (cytoplasm)

7. formyltetrahydrofolate deformylase, EC 3.5.1.10
   H2O + 10-Formyltetrahydrofolate => H+ + Formate + Tetrahydrofolate  (cytoplasm)

8. Cobalamin-dependent homocysteine transmethylase, EC 1.5.1.20
   H+ + NADPH + 5,10-Methylenetetrahydrofolate <=> NADP + 5-Methyltetrahydrofolate  (cytoplasm)